One subsystem of AGORA2 Escherichia coli H591, a genome-scale metabolic model of Escherichia coli H591, version 2.01: 4 reactions and 9 genes.

reaction | equation | compartment | EC | gene rule | PMID
geranyl-diphosphate diphosphate-lyase [(3R)-linalool-forming] | Geranyl diphosphate + H2O ⇌ (3R)-Linalool + Diphosphate | cytosol | - | ECPG_RS18440 or WP_000424181.1 | -
geranial:NAD+ oxidoreductase | H2O + NAD+ + trans-Citral ⇌ Geranic acid + 2 H+ + NADH | cytosol | - | ECPG_RS06050 or WP_001289162.1 or WP_000799956.1 | -
3-hydroxy-5-methylhex-4-enoyl-CoA:NAD+ oxidoreductase | 3-Hydroxy-5-methylhex-4-enoyl-CoA + NAD+ ⇌ 5-Methyl-3-oxo-4-hexenoyl-CoA + H+ + NADH | cytosol | - | ECPG_RS03965 or ECPG_RS11705 | -
3-hydroxy-3-(4-methylpent-3-en-1-yl)glutaryl-CoA acetate-lyase | 3-Hydroxy-3-(4-methylpent-3-en-1-yl)glutaryl-CoA ⇌ 7-Methyl-3-oxo-6-octenoyl-CoA + Acetate | cytosol | - | ECPG_RS06985 or WP_000224721.1 | -

Subsystem: Geraniol degradation